Pathway: Metabolic pathways - Salvia miltiorrhiza (redroot sage) (part 6 of 10)
KEGG pathway smil01100
Organism: Salvia miltiorrhiza (redroot sage) (Eukaryotes > Plants > Eudicots > Mint family)
Genes are placed on KEGG's reference pathway by orthology. The organism may not use every step.
Only part of this genome's gene assignments is listed here.

Glycogen degradation, glycogen => glucose-6P (module M00855, partly present)
1) Starch <=> D-Glucose 1-phosphate. Starch + Orthophosphate <=> Amylose + D-Glucose 1-phosphate (R02111, EC 2.4.1.1). Catalysed by glycogen phosphorylase: 130985470; 4-alpha-glucanotransferase: 131021716, 131021760.
2) D-Glucose 1-phosphate <=> D-Glucose 6-phosphate (R08639, EC 5.4.2.2). Catalysed by phosphoglucomutase: 130993542, 130995931.

Further reactions
  Zymosterol <=> Fecosterol. S-Adenosyl-L-methionine + Zymosterol <=> S-Adenosyl-L-homocysteine + Fecosterol (R04427, EC 2.1.1.41). Catalysed by sterol 24-C-methyltransferase: 131022313.
  Succinate semialdehyde <=> 4-Hydroxybutanoic acid. 4-Hydroxybutanoic acid + NADP+ <=> Succinate semialdehyde + H+ + NADPH (R09281, EC 1.1.1.-). Catalysed by glyoxylate/succinic semialdehyde reductase: 131006507, 131013148.
  Vindoline + Catharanthine <=> 3',4'-Anhydrovinblastine (R05858). Catalysed by peroxidase PRX1: 131010037.
  p-Coumaroyl-CoA <=> 4-Coumaroylshikimate. p-Coumaroyl-CoA + Shikimate <=> CoA + 4-Coumaroylshikimate (R02416, EC 2.3.1.133). Catalysed by shikimate O-hydroxycinnamoyltransferase: 130986089, 130986784, 130987806, 130987807, 130987884, 130988054, 130988482, 130992999, 130997148, 130999674, 130999712, 130999721, 131003989, 131020451, 131026175.
  5-O-Caffeoylshikimic acid <=> Caffeoyl-CoA. 5-O-Caffeoylshikimic acid + CoA <=> Caffeoyl-CoA + Shikimate (R07433, EC 2.3.1.133). Catalysed by shikimate O-hydroxycinnamoyltransferase: 130986089, 130986784, 130987806, 130987807, 130987884, 130988054, 130988482, 130992999, 130997148, 130999674, 130999712, 130999721, 131003989, 131020451, 131026175.
  Caffeoyl-CoA <=> Feruloyl-CoA. S-Adenosyl-L-methionine + Caffeoyl-CoA <=> S-Adenosyl-L-homocysteine + Feruloyl-CoA (R01942, EC 2.1.1.104). Catalysed by caffeoyl-CoA O-methyltransferase: 130988489, 130988495, 131014790.
  Coniferyl aldehyde <=> 5-Hydroxyconiferaldehyde. Coniferyl aldehyde + NADPH + H+ + Oxygen <=> 5-Hydroxyconiferaldehyde + NADP+ + H2O (R06572, EC 1.14.13.-). Catalysed by ferulate-5-hydroxylase: 130986685, 131000998, 131021661.
  5-Hydroxyconiferaldehyde <=> Sinapoyl aldehyde. 5-Hydroxyconiferaldehyde + S-Adenosyl-L-methionine <=> Sinapoyl aldehyde + S-Adenosyl-L-homocysteine (R06576, EC 2.1.1.68). Catalysed by caffeic acid 3-O-methyltransferase / acetylserotonin O-methyltransferase / flavone 3'-O-methyltransferase: 130993304, 130999983.
  Citrate <=> Acetyl-CoA. ATP + Citrate + CoA <=> ADP + Orthophosphate + Acetyl-CoA + Oxaloacetate (R00352, EC 2.3.3.8). Catalysed by ATP citrate (pro-S)-lyase: 130993598, 130993625, 131008962, 131024238.
  2-Oxoglutarate <=> L-Glutamate. L-Glutamate + NADP+ + H2O <=> 2-Oxoglutarate + Ammonia + NADPH + H+ (R00248, EC 1.4.1.3). Catalysed by glutamate dehydrogenase (NAD(P)+): 130995503, 130997261.
  Isopentenyl phosphate <=> Isopentenyl diphosphate. ATP + Isopentenyl phosphate <=> ADP + Isopentenyl diphosphate (R10093, EC 2.7.4.26). Catalysed by isopentenyl phosphate kinase: 130995845.
  (S)-2,3-Epoxysqualene <=> beta-Amyrin (R06469, EC 5.4.99.39). Catalysed by beta-amyrin synthase: 131020649, 131020807.
  D-Glucuronate <=> L-Gulonate. L-Gulonate + NADP+ <=> D-Glucuronate + NADPH + H+ (R01481, EC 1.1.1.2). Catalysed by alcohol dehydrogenase (NADP+): 131022540, 131022727.
  Xylitol <=> D-Xylulose. Xylitol + NAD+ <=> D-Xylulose + NADH + H+ (R01896, EC 1.1.1.14). Catalysed by L-iditol 2-dehydrogenase: 131014543.
  D-Xylulose <=> D-Xylulose 5-phosphate. ATP + D-Xylulose <=> ADP + D-Xylulose 5-phosphate (R01639, EC 2.7.1.17). Catalysed by xylulokinase: 131010639.
  (GlcNAc)3 (Man)5 (Asn)1 <=> (GlcNAc)3 (Man)3 (Asn)1. G00013 + 2 H2O <=> G00014 + 2 alpha-D-Mannose (R05984, EC 3.2.1.114). Catalysed by alpha-mannosidase II: 130989517.
  (GlcNAc)3 (Man)3 (Asn)1 <=> (GlcNAc)4 (Man)3 (Asn)1. UDP-N-acetyl-D-glucosamine + G00014 <=> UDP + G00015 (R05985, EC 2.4.1.143). Catalysed by alpha-1,6-mannosyl-glycoprotein beta-1,2-N-acetylglucosaminyltransferase: 130990134.
  (GlcNAc)4 (Man)3 (Asn)1 <=> (GlcNAc)5 (Man)3 (Asn)1. UDP-N-acetyl-D-glucosamine + G00015 <=> UDP + G00019 (R05986, EC 2.4.1.144). Catalysed by beta-1,4-mannosyl-glycoprotein beta-1,4-N-acetylglucosaminyltransferase: 130988258, 131008704.
  Heparan sulfate <=> (GlcA)2 (GlcN)1 (GlcNAc)1 (LIdoA)1 (S)4. Heparan sulfate + H2O <=> Heparan sulfate + G13034 (R07811, EC 3.2.1.166). Catalysed by heparanase: 130988186, 131015568.
  5-Carboxy-2-pentenoyl-CoA <=> (3S)-3-Hydroxyadipyl-CoA. 5-Carboxy-2-pentenoyl-CoA + H2O <=> (3S)-3-Hydroxyadipyl-CoA (R06942, EC 4.2.1.17). Catalysed by enoyl-CoA hydratase: 131024248.
  (3S)-3-Hydroxyadipyl-CoA <=> 3-Oxoadipyl-CoA. (3S)-3-Hydroxyadipyl-CoA + NAD+ <=> 3-Oxoadipyl-CoA + NADH + H+ (R06941, EC 1.1.1.157). Catalysed by 3-hydroxybutyryl-CoA dehydrogenase: 131005723.
  Coproporphyrinogen III <=> Coproporphyrin III. Coproporphyrinogen III + 3 Oxygen <=> Coproporphyrin III + 3 Hydrogen peroxide (R04178, EC 1.3.3.15). Catalysed by protoporphyrinogen/coproporphyrinogen III oxidase: 130987415.
  (2S,3R)-3-Hydroxybutane-1,2,3-tricarboxylate <=> Succinate. (2S,3R)-3-Hydroxybutane-1,2,3-tricarboxylate <=> Pyruvate + Succinate (R00409, EC 4.1.3.30). Catalysed by isocitrate/methylisocitrate lyase: 131009210.
  Campesterol <=> 22alpha-Hydroxy-campesterol. Campesterol + Oxygen + [Reduced NADPH---hemoprotein reductase] <=> 22alpha-Hydroxy-campesterol + [Oxidized NADPH---hemoprotein reductase] + H2O (R07445, EC 1.14.14.178). Catalysed by steroid 22S-hydroxylase: 130989157.
  22alpha-Hydroxy-campesterol <=> (22S)-22-Hydroxycampest-4-en-3-one. 22alpha-Hydroxy-campesterol + [Reduced NADPH---hemoprotein reductase] + Oxygen <=> (22S)-22-Hydroxycampest-4-en-3-one + [Oxidized NADPH---hemoprotein reductase] + 2 H2O (R07446, EC 1.14.19.79). Catalysed by 3beta,22alpha-dihydroxysteroid 3-dehydrogenase: 131005712.
  22alpha-Hydroxy-5alpha-campestan-3-one <=> 3-Dehydro-6-deoxoteasterone. 22alpha-Hydroxy-5alpha-campestan-3-one + [Reduced NADPH---hemoprotein reductase] + Oxygen <=> 3-Dehydro-6-deoxoteasterone + [Oxidized NADPH---hemoprotein reductase] + H2O (R07791, EC 1.14.14.147). Catalysed by 3-epi-6-deoxocathasterone 23-monooxygenase: 130986714; 3-epi-6-deoxocathasterone 23-monooxygenase: 130991571.
  Oxaloacetate <=> Phosphoenolpyruvate. ATP + Oxaloacetate <=> ADP + Phosphoenolpyruvate + CO2 (R00341, EC 4.1.1.49). Catalysed by phosphoenolpyruvate carboxykinase (ATP): 130992567, 130992694, 131001783, 131010634.
  Indoleglycerol phosphate <=> Indole. Indoleglycerol phosphate <=> Indole + D-Glyceraldehyde 3-phosphate (R02340, EC 4.2.1.20). Catalysed by tryptophan synthase alpha chain: 131016361; tryptophan synthase beta chain: 130989805.
  S-Adenosyl-L-methionine <=> Nicotianamine. 3 S-Adenosyl-L-methionine <=> 3 5'-Methylthioadenosine + Nicotianamine (R00075, EC 2.5.1.43). Catalysed by nicotianamine synthase: 131009005, 131009460.
  3-Methyl-2-oxobutanoic acid <=> 2-Dehydropantoate. 5,10-Methylenetetrahydrofolate + 3-Methyl-2-oxobutanoic acid + H2O <=> Tetrahydrofolate + 2-Dehydropantoate (R01226, EC 2.1.2.11). Catalysed by 3-methyl-2-oxobutanoate hydroxymethyltransferase: 130998974.
  Acetate <=> Acetyl-CoA. ATP + Acetate + CoA <=> AMP + Diphosphate + Acetyl-CoA (R00235, EC 6.2.1.1). Catalysed by acetyl-CoA synthetase: 131015973; acetate/butyrate---CoA ligase: 131003133, 131021018, 131025600.
  Formate + Tetrahydrofolate <=> 10-Formyltetrahydrofolate. Tetrahydrofolate + Formate + ATP <=> ADP + Orthophosphate + 10-Formyltetrahydrofolate (R00943, EC 6.3.4.3). Catalysed by formate--tetrahydrofolate ligase: 130995439.
  2-Oxo-3-hydroxy-4-phosphobutanoate <=> O-Phospho-4-hydroxy-L-threonine. O-Phospho-4-hydroxy-L-threonine + 2-Oxoglutarate <=> 2-Oxo-3-hydroxy-4-phosphobutanoate + L-Glutamate (R05085, EC 2.6.1.52). Catalysed by phosphoserine aminotransferase: 130995981, 131001600.
  Pyridoxine phosphate <=> Pyridoxal phosphate. Pyridoxine phosphate + Oxygen <=> Hydrogen peroxide + Pyridoxal phosphate (R00278, EC 1.4.3.5). Catalysed by pyridoxamine 5'-phosphate oxidase: 131020823.
  D-Glyceraldehyde 3-phosphate <=> 3-Phospho-D-glycerate. D-Glyceraldehyde 3-phosphate + NADP+ + H2O <=> 3-Phospho-D-glycerate + NADPH + H+ (R01058, EC 1.2.1.9). Catalysed by glyceraldehyde-3-phosphate dehydrogenase (NADP+): 130988096.
  2-trans,6-trans-Farnesal <=> Farnesoic acid. 2-trans,6-trans-Farnesal + NAD+ + H2O <=> Farnesoic acid + NADH + H+ (R08146, EC 1.2.1.3). Catalysed by aldehyde dehydrogenase (NAD+): 130986696, 130986702, 130992606, 130993649, 131011863, 131014047, 131014069, 131021187.
  Carbamoyl phosphate <=> N-Carbamoyl-L-aspartate. Carbamoyl phosphate + L-Aspartate <=> Orthophosphate + N-Carbamoyl-L-aspartate (R01397, EC 2.1.3.2). Catalysed by aspartate carbamoyltransferase catalytic subunit: 131000066, 131011518.
  N-Carbamoyl-L-aspartate <=> (S)-Dihydroorotate. (S)-Dihydroorotate + H2O <=> N-Carbamoyl-L-aspartate (R01993, EC 3.5.2.3). Catalysed by dihydroorotase: 130995236, 131012552.
  (S)-Dihydroorotate <=> Orotate. (S)-Dihydroorotate + Quinone <=> Orotate + Hydroquinone (R01868, EC 1.3.5.2). Catalysed by dihydroorotate dehydrogenase: 131020990.
  Orotate + 5-Phospho-alpha-D-ribose 1-diphosphate <=> Orotidine 5'-phosphate. Orotidine 5'-phosphate + Diphosphate <=> Orotate + 5-Phospho-alpha-D-ribose 1-diphosphate (R01870, EC 2.4.2.10). Catalysed by uridine monophosphate synthetase: 131022407.
  Orotidine 5'-phosphate <=> UMP. Orotidine 5'-phosphate <=> UMP + CO2 (R00965, EC 4.1.1.23). Catalysed by uridine monophosphate synthetase: 131022407.
  L-Threonine <=> 2-Oxobutanoate. L-Threonine <=> 2-Oxobutanoate + Ammonia (R00996, EC 4.3.1.19). Catalysed by threonine dehydratase: 130997888.
  (2R)-3-Sulfolactate <=> 3-Sulfopyruvate. (2R)-3-Sulfolactate + NAD+ <=> 3-Sulfopyruvate + NADH + H+ (R07136, EC 1.1.1.37). Catalysed by malate dehydrogenase: 130999789, 131001199, 131020616; malate dehydrogenase: 131001798, 131005213, 131008965, 131012052, 131012055, 131020408.
  L-Arginine <=> L-Ornithine + Urea. L-Arginine + H2O <=> L-Ornithine + Urea (R00551, EC 3.5.3.1). Catalysed by arginase: 131022031.
  L-Aspartate <=> beta-Alanine. L-Aspartate <=> beta-Alanine + CO2 (R00489, EC 4.1.1.15). Catalysed by glutamate decarboxylase: 131001579, 131001581, 131021971, 131026529.
  O-Phospho-L-homoserine <=> L-Threonine. O-Phospho-L-homoserine + H2O <=> L-Threonine + Orthophosphate (R01466, EC 4.2.3.1). Catalysed by threonine synthase: 130990867.
  3-Aminopropanal <=> beta-Alanine. 3-Aminopropanal + NAD+ + H2O <=> beta-Alanine + NADH + H+ (R00904, EC 1.2.1.3). Catalysed by aldehyde dehydrogenase (NAD+): 130986696, 130986702, 130992606, 130993649, 131011863, 131014047, 131014069, 131021187; aldehyde dehydrogenase family 7 member A1: 131004093.
  8-Amino-7-(carboxyamino)nonanoate <=> Dethiobiotin. 8-Amino-7-(carboxyamino)nonanoate + ATP <=> Dethiobiotin + ADP + Orthophosphate (R12934, EC 6.3.3.3). Catalysed by bifunctional dethiobiotin synthetase / spermidine---8-amino-7-oxononanoate transaminase: 131004901.
  N-Acetyl-alpha-D-galactosamine 1-phosphate <=> UDP-N-acetyl-D-galactosamine. UTP + N-Acetyl-alpha-D-galactosamine 1-phosphate <=> Diphosphate + UDP-N-acetyl-D-galactosamine (R10183, EC 2.7.7.83). Catalysed by UDP-N-acetylglucosamine/UDP-N-acetylgalactosamine diphosphorylase: 131026258.
  Testosterone <=> Dihydrotestosterone. Dihydrotestosterone + NADP+ <=> Testosterone + NADPH + H+ (R02497, EC 1.3.1.22). Catalysed by 3-oxo-5-alpha-steroid 4-dehydrogenase 3 / polyprenol reductase: 131001621.
  1D-myo-Inositol 1,3,4,5-tetrakisphosphate <=> 1D-myo-Inositol 1,3,4-trisphosphate. 1D-myo-Inositol 1,3,4,5-tetrakisphosphate + H2O <=> 1D-myo-Inositol 1,3,4-trisphosphate + Orthophosphate (R03430, EC 3.1.3.56). Catalysed by type I inositol polyphosphate 5-phosphatase IP5P1/2: 130992768.
  1D-myo-Inositol 1,3,4-trisphosphate <=> D-myo-Inositol 3,4-bisphosphate. 1D-myo-Inositol 1,3,4-trisphosphate + H2O <=> D-myo-Inositol 3,4-bisphosphate + Orthophosphate (R03427, EC 3.1.3.57). Catalysed by 3'(2'), 5'-bisphosphate nucleotidase / inositol polyphosphate 1-phosphatase: 130989932.
  1D-myo-Inositol 3-phosphate <=> myo-Inositol. 1D-myo-Inositol 3-phosphate + H2O <=> myo-Inositol + Orthophosphate (R01187, EC 3.1.3.25). Catalysed by myo-inositol-1(or 4)-monophosphatase: 131026299; inositol-phosphate phosphatase / L-galactose 1-phosphate phosphatase: 130985890; inositol-phosphate phosphatase / L-galactose 1-phosphate phosphatase / histidinol-phosphatase: 131005402.
  L-Arginine <=> Agmatine. L-Arginine <=> Agmatine + CO2 (R00566, EC 4.1.1.19). Catalysed by arginine decarboxylase: 131001003.
  N4-Acetylaminobutanal <=> 4-Acetamidobutanoate. N4-Acetylaminobutanal + NAD+ + H2O <=> 4-Acetamidobutanoate + NADH + H+ (R05050, EC 1.2.1.3). Catalysed by aldehyde dehydrogenase (NAD+): 130986696, 130986702, 130992606, 130993649, 131011863, 131014047, 131014069, 131021187; aldehyde dehydrogenase family 7 member A1: 131004093.
  N-Acetylserotonin <=> Melatonin. S-Adenosyl-L-methionine + N-Acetylserotonin <=> S-Adenosyl-L-homocysteine + Melatonin (R03130, EC 2.1.1.4). Catalysed by caffeic acid 3-O-methyltransferase / acetylserotonin O-methyltransferase / flavone 3'-O-methyltransferase: 130993304, 130999983; acetylserotonin O-methyltransferase, plant: 131000869.
  Sulfate <=> Adenylyl sulfate. ATP + Sulfate <=> Diphosphate + Adenylyl sulfate (R00529, EC 2.7.7.4). Catalysed by 3'-phosphoadenosine 5'-phosphosulfate synthase: 130991365, 130995560, 131001117.
  Adenylyl sulfate <=> 3'-Phosphoadenylyl sulfate. ATP + Adenylyl sulfate <=> ADP + 3'-Phosphoadenylyl sulfate (R00509, EC 2.7.1.25). Catalysed by adenylylsulfate kinase: 131000267, 131021557; 3'-phosphoadenosine 5'-phosphosulfate synthase: 130991365, 130995560, 131001117.
  2,5-Dioxopentanoate <=> 2-Oxoglutarate. 2,5-Dioxopentanoate + NADP+ + H2O <=> 2-Oxoglutarate + NADPH + H+ (R00264, EC 1.2.1.3). Catalysed by aldehyde dehydrogenase (NAD+): 130986696, 130986702, 130992606, 130993649, 131011863, 131014047, 131014069, 131021187.
  GMP <=> Guanosine. GMP + H2O <=> Guanosine + Orthophosphate (R01227, EC 3.1.3.5). Catalysed by 5'/3'-nucleotidase: 130991338, 130991480, 130993027, 131001064.
  Canthaxanthin <=> Phoenicoxanthin. Canthaxanthin + 2 Reduced ferredoxin + H+ + Oxygen <=> Phoenicoxanthin + 2 Oxidized ferredoxin + H2O (R07568, EC 1.14.15.24). Catalysed by beta-carotene 3-hydroxylase: 130993429.
  Phoenicoxanthin <=> Astaxanthin. Phoenicoxanthin + 2 Reduced ferredoxin + H+ + Oxygen <=> Astaxanthin + 2 Oxidized ferredoxin + H2O (R07572, EC 1.14.15.24). Catalysed by beta-carotene 3-hydroxylase: 130993429.
  Prephenate <=> Phenylpyruvate. Prephenate <=> Phenylpyruvate + H2O + CO2 (R01373, EC 4.2.1.51, 4.2.1.91). Catalysed by arogenate/prephenate dehydratase: 131020457.
  Phenylpyruvate <=> L-Phenylalanine. L-Phenylalanine + 2-Oxoglutarate <=> Phenylpyruvate + L-Glutamate (R00694, EC 2.6.1.1, 2.6.1.5, 2.6.1.9). Catalysed by aspartate aminotransferase, chloroplastic: 131015595; tyrosine aminotransferase: 131009242, 131009243, 131009245, 131009249, 131012426; histidinol-phosphate aminotransferase: 130993727; aspartate aminotransferase, cytoplasmic: 130988336, 131003280, 131024931; aspartate aminotransferase, mitochondrial: 131012291.
  Phosphatidyl-N-methylethanolamine <=> Phosphatidyl-N-dimethylethanolamine. S-Adenosyl-L-methionine + Phosphatidyl-N-methylethanolamine <=> S-Adenosyl-L-homocysteine + Phosphatidyl-N-dimethylethanolamine (R03424, EC 2.1.1.71). Catalysed by phosphatidyl-N-methylethanolamine N-methyltransferase: 131005054.
  Phosphatidyl-N-dimethylethanolamine <=> Phosphatidylcholine. S-Adenosyl-L-methionine + Phosphatidyl-N-dimethylethanolamine <=> S-Adenosyl-L-homocysteine + Phosphatidylcholine (R01320, EC 2.1.1.71). Catalysed by phosphatidyl-N-methylethanolamine N-methyltransferase: 131005054.
  L-Arogenate <=> L-Phenylalanine. L-Arogenate <=> L-Phenylalanine + H2O + CO2 (R00691, EC 4.2.1.51, 4.2.1.91). Catalysed by arogenate/prephenate dehydratase: 131020457.
  L-Glutamate 5-semialdehyde <=> L-Glutamate. L-Glutamate 5-semialdehyde + NADP+ + H2O <=> L-Glutamate + NADPH + H+ (R13148, EC 1.2.1.88). Catalysed by 1-pyrroline-5-carboxylate dehydrogenase: 131020921.
  UDP-glucuronate <=> UDP-D-xylose. UDP-glucuronate <=> UDP-D-xylose + CO2 (R01384, EC 4.1.1.35). Catalysed by UDP-glucuronate decarboxylase: 130987303, 130995905.
  Lactosylceramide <=> Globotriaosylceramide. UDP-D-galactose + Lactosylceramide <=> UDP + Globotriaosylceramide (R05960, EC 2.4.1.228). Catalysed by lactosylceramide 4-alpha-galactosyltransferase: 130985554, 131013383, 131022624.
  p-Coumaroyl-CoA <=> Isoliquiritigenin. p-Coumaroyl-CoA + 3 Malonyl-CoA + NADPH + H+ <=> Isoliquiritigenin + 4 CoA + 3 CO2 + NADP+ + H2O (R06568, EC 2.3.1.170). Catalysed by chalcone synthase: 130991858, 130999726, 130999730.
  2-Methyl-6-solanyl-1,4-benzoquinol <=> Plastoquinol-9. S-Adenosyl-L-methionine + 2-Methyl-6-solanyl-1,4-benzoquinol <=> S-Adenosyl-L-homocysteine + Plastoquinol-9 (R10709, EC 2.1.1.295). Catalysed by MPBQ/MSBQ methyltransferase: 131016348.
  beta-L-Arabinose 1-phosphate <=> UDP-L-arabinose. UTP + beta-L-Arabinose 1-phosphate <=> Diphosphate + UDP-L-arabinose (R03077, EC 2.7.7.64). Catalysed by UDP-sugar pyrophosphorylase: 131011810.
  UDP-glucuronate <=> UDP-D-galacturonate (R01385, EC 5.1.3.6). Catalysed by UDP-glucuronate 4-epimerase: 130986740, 131005024, 131014426, 131022038, 131025707.
  Hexadecanoic acid <=> Palmitoyl-CoA. ATP + Hexadecanoic acid + CoA <=> AMP + Palmitoyl-CoA + Diphosphate (R01280, EC 6.2.1.3). Catalysed by long-chain-fatty-acid---CoA ligase: 130991509.
  Ubiquinone + NADH + H+ => Ubiquinol + NAD+. Ubiquinone + NADH + H+ + 4 H+ <=> Ubiquinol + NAD+ + 4 H+ (R11945, EC 7.1.1.2). Catalysed by NADH-ubiquinone oxidoreductase chain 1: nad1 (18126425); NADH-ubiquinone oxidoreductase chain 2: nad2 (18126413); NADH-ubiquinone oxidoreductase chain 3: nad3 (18126381); NADH-ubiquinone oxidoreductase chain 4: nad4 (18126360); NADH-ubiquinone oxidoreductase chain 4L: nad4L (18126348); NADH-ubiquinone oxidoreductase chain 5: nad5 (18126426); NADH-ubiquinone oxidoreductase chain 6: nad6 (18126280); NADH dehydrogenase (ubiquinone) Fe-S protein 1: 131021904; NADH dehydrogenase (ubiquinone) Fe-S protein 2: nad7 (18126393); NADH dehydrogenase (ubiquinone) Fe-S protein 3: nad9 (18126277); NADH dehydrogenase (ubiquinone) Fe-S protein 7: 130994942; NADH dehydrogenase (ubiquinone) Fe-S protein 8: 131005423; NADH dehydrogenase (ubiquinone) flavoprotein 1: 131025401; NAD(P)H-quinone oxidoreductase subunit 1: ndhA (14676082); NAD(P)H-quinone oxidoreductase subunit 2: ndhB (14676062), ndhB (14676096); NAD(P)H-quinone oxidoreductase subunit 3: ndhC (14676015); NAD(P)H-quinone oxidoreductase subunit 4: ndhD (14676077); NAD(P)H-quinone oxidoreductase subunit 4L: ndhE (14676079); NAD(P)H-quinone oxidoreductase subunit 5: ndhF (14676073); NAD(P)H-quinone oxidoreductase subunit 6: ndhG (14676080); NAD(P)H-quinone oxidoreductase subunit H: ndhH (14676083); NAD(P)H-quinone oxidoreductase subunit I: ndhI (14676081); NAD(P)H-quinone oxidoreductase subunit J: 130998552, ndhJ (14676013); NAD(P)H-quinone oxidoreductase subunit K: ndhK (14676014).
  Ubiquinone + Succinate <=> Ubiquinol + Fumarate (R13223, EC 1.3.5.1). Catalysed by succinate dehydrogenase (ubiquinone) flavoprotein subunit: 131003467, 131023895; succinate dehydrogenase (ubiquinone) iron-sulfur subunit: 130985602, 130985665, 131008730, 131012447, 131012853, 131023468.
  D-Ribose 5-phosphate <=> 5-Phospho-alpha-D-ribose 1-diphosphate. ATP + D-Ribose 5-phosphate <=> AMP + 5-Phospho-alpha-D-ribose 1-diphosphate (R01049, EC 2.7.6.1). Catalysed by ribose-phosphate pyrophosphokinase: 130992770, 131022158.
  (Glc)3 (GlcNAc)2 (Man)9 (PP-Dol)1 + Protein asparagine <=> Dolichyl diphosphate + (Glc)3 (GlcNAc)2 (Man)9 (Asn)1. Protein asparagine + G00008 <=> Dolichyl diphosphate + G00009 (R05976, EC 2.4.99.18). Catalysed by dolichyl-diphosphooligosaccharide---protein glycosyltransferase: 130987900, 131021506, 131026504; dolichyl-diphosphooligosaccharide---protein glycosyltransferase subunit 1 (ribophorin I): 131001984, 131011018; dolichyl-diphosphooligosaccharide---protein glycosyltransferase subunit 2 (ribophorin II): 131014238; dolichyl-diphosphooligosaccharide---protein glycosyltransferase subunit DAD1/OST2: 130988737; dolichyl-diphosphooligosaccharide---protein glycosyltransferase subunit DDOST/WBP1: 131005383, 131023921.
  ADP + Orthophosphate <=> ATP + H2O. ATP + H2O <=> ADP + Orthophosphate (R00086, EC 3.6.1.15, 3.6.1.5). Catalysed by apyrase: 130995795; nucleoside-triphosphatase: 131023791; apyrase: 130992591, 131026219, 131026221.
  Plastoquinol + Oxidized plastocyanin => Plastoquinone + Reduced plastocyanin. Plastoquinol + 2 Oxidized plastocyanin + 2 H+ <=> Plastoquinone + 2 Reduced plastocyanin + 4 H+ (R03817, EC 7.1.1.6). Catalysed by cytochrome b6-f complex iron-sulfur subunit: 131009300.
  Plastoquinone + H2O => Plastoquinol + Oxygen. 2 H2O + 2 Plastoquinone + 4 hn <=> Oxygen + 2 Plastoquinol (R09503, EC 1.10.3.9). Catalysed by photosystem II P680 reaction center D1 protein: psbA (14675973); photosystem II P680 reaction center D2 protein: psbD (14675998).
  Reduced plastocyanin + Oxidized ferredoxin => Oxidized plastocyanin + Reduced ferredoxin. Reduced plastocyanin + Oxidized ferredoxin + hn <=> Oxidized plastocyanin + Reduced ferredoxin (R09542, EC 1.97.1.12). Catalysed by photosystem I P700 chlorophyll a apoprotein A1: psaA (14676006); photosystem I P700 chlorophyll a apoprotein A2: psaB (14676005); photosystem I iron-sulfur center: psaC (14676078).
  L-2-Aminoadipate 6-semialdehyde <=> L-2-Aminoadipate. L-2-Aminoadipate 6-semialdehyde + NAD+ + H2O <=> L-2-Aminoadipate + NADH + H+ (R03102, EC 1.2.1.31). Catalysed by aldehyde dehydrogenase family 7 member A1: 131004093.
  L-2-Aminoadipate 6-semialdehyde <=> L-2-Aminoadipate. L-2-Aminoadipate 6-semialdehyde + NADP+ + H2O <=> L-2-Aminoadipate + NADPH + H+ (R03103, EC 1.2.1.31). Catalysed by aldehyde dehydrogenase family 7 member A1: 131004093.
  2-Oxoadipate <=> Glutaryl-CoA. 2-Oxoadipate + CoA + NAD+ <=> Glutaryl-CoA + CO2 + NADH + H+ (R01933, EC 1.2.1.-). Catalysed by dihydrolipoyl dehydrogenase: 130997493, 131003128, 131021055, 131021059.
  Malonyl-[acyl-carrier protein] + Hexadecanoyl-[acp] <=> 3-Oxostearoyl-[acp]. Hexadecanoyl-[acp] + Malonyl-[acyl-carrier protein] <=> 3-Oxostearoyl-[acp] + Acyl-carrier protein + CO2 (R07762, EC 2.3.1.179). Catalysed by 3-oxoacyl-[acyl-carrier-protein] synthase II: 131014913, 131024555.
  3-Oxostearoyl-[acp] <=> (3R)-3-Hydroxyoctadecanoyl-[acyl-carrier protein]. 3-Oxostearoyl-[acp] + NADPH + H+ <=> (3R)-3-Hydroxyoctadecanoyl-[acyl-carrier protein] + NADP+ (R07763, EC 1.1.1.100). Catalysed by 3-oxoacyl-[acyl-carrier protein] reductase: 130995580.
  (3R)-3-Hydroxyoctadecanoyl-[acyl-carrier protein] <=> (2E)-Octadecenoyl-[acp]. (3R)-3-Hydroxyoctadecanoyl-[acyl-carrier protein] <=> (2E)-Octadecenoyl-[acp] + H2O (R07764, EC 2.3.1.-, 4.2.1.-). Catalysed by 3-hydroxyacyl-[acyl-carrier-protein] dehydratase: 131018366.
  Octadecanoyl-[acyl-carrier protein] <=> Octadecanoic acid. Octadecanoyl-[acyl-carrier protein] + H2O <=> Acyl-carrier protein + Octadecanoic acid (R08163, EC 3.1.2.14). Catalysed by fatty acyl-ACP thioesterase A: 130999513.
  Hexadecanoic acid <=> Palmitoyl-CoA. Palmitoyl-CoA + H2O <=> CoA + Hexadecanoic acid (R01274, EC 3.1.2.2, 3.1.2.22). Catalysed by acyl-coenzyme A thioesterase 1/2/4: 131020677; palmitoyl-protein thioesterase: 131015273, 131022841.
  Palmitoyl-CoA + Retinol <=> CoA + Retinyl palmitate (R02367, EC 2.3.1.76). Catalysed by diacylglycerol O-acyltransferase 1: 130986904.
  Retinol <=> Retinal. Retinol + NAD+ <=> Retinal + NADH + H+ (R02124, EC 1.1.1.1). Catalysed by alcohol dehydrogenase: 131004415; S-(hydroxymethyl)glutathione dehydrogenase / alcohol dehydrogenase: 130990344, 131001971, 131013004.
  Links beta-Carotene and Zeaxanthin. beta-Carotene + 4 Reduced ferredoxin + 2 H+ + 2 Oxygen <=> Zeaxanthin + 4 Oxidized ferredoxin + 2 H2O (R09747, EC 1.14.15.24). Catalysed by beta-carotene 3-hydroxylase: 130993429.
  Links Retinol and Retinyl ester. Acyl-CoA + Retinol <=> CoA + Retinyl ester (R02366, EC 2.3.1.76). Catalysed by diacylglycerol O-acyltransferase 1: 130986904.
  11-cis-Retinol <=> 11-cis-Retinyl palmitate. Palmitoyl-CoA + 11-cis-Retinol <=> CoA + 11-cis-Retinyl palmitate (R08381, EC 2.3.1.76). Catalysed by diacylglycerol O-acyltransferase 1: 130986904.
  Hexadecanoic acid <=> 16-Hydroxypalmitate. Hexadecanoic acid + [Reduced NADPH---hemoprotein reductase] + Oxygen <=> 16-Hydroxypalmitate + [Oxidized NADPH---hemoprotein reductase] + H2O (R09451, EC 1.14.14.80, 1.14.-.-). Catalysed by fatty acid omega-hydroxylase: 130999087; long-chain fatty acid omega-monooxygenase: 130995798.
  Pantetheine 4'-phosphate <=> Dephospho-CoA. Dephospho-CoA + H2O <=> Pantetheine 4'-phosphate + AMP (R03036, EC 3.6.1.9). Catalysed by ectonucleotide pyrophosphatase/phosphodiesterase family member 1/3: 130986415, 131004899.
  Hexadecenoyl-[acyl-carrier protein] <=> (9Z)-Hexadecenoic acid. Hexadecenoyl-[acyl-carrier protein] + H2O <=> Acyl-carrier protein + (9Z)-Hexadecenoic acid (R08162, EC 3.1.2.14). Catalysed by fatty acyl-ACP thioesterase A: 130999513.
  Acetyl-CoA <=> Malonyl-CoA. Malonyl-CoA <=> Acetyl-CoA + CO2 (R00233, EC 4.1.1.9). Catalysed by malonyl-CoA decarboxylase: 131011287.
  Malonyl-CoA <=> Very-long-chain 3-oxoacyl-CoA. Very-long-chain acyl-CoA + Malonyl-CoA <=> Very-long-chain 3-oxoacyl-CoA + CO2 + CoA (R10825, EC 2.3.1.199). Catalysed by 3-ketoacyl-CoA synthase: 130991313, 130997303, 131001584, 131002513, 131003061, 131015180, 131015859, 131015871, 131020445, 131021081, 131023865, 131023939.
  Acetoacetyl-CoA <=> (S)-3-Hydroxybutanoyl-CoA. (S)-3-Hydroxybutanoyl-CoA + NADP+ <=> Acetoacetyl-CoA + NADPH + H+ (R01976, EC 1.1.1.157). Catalysed by 3-hydroxybutyryl-CoA dehydrogenase: 131005723.
  beta-Sitosterol <=> Stigmasterol. beta-Sitosterol + NADPH + H+ + Oxygen <=> Stigmasterol + NADP+ + 2 H2O (R07489, EC 1.14.19.41). Catalysed by sterol 22-desaturase: 131013605.
  Episterol <=> 5,7,24(28)-Ergostatrienol. Episterol + 2 Ferrocytochrome b5 + Oxygen + 2 H+ <=> 5,7,24(28)-Ergostatrienol + 2 Ferricytochrome b5 + 2 H2O (R07505). Catalysed by Delta7-sterol 5-desaturase: 131001653.
  24-Methylenecholesterol <=> 24-epi-Campesterol. 24-Methylenecholesterol + NADPH + H+ <=> 24-epi-Campesterol + NADP+ (R11096, EC 1.3.1.-). Catalysed by Delta24-sterol reductase: 131026292.
  24-epi-Campesterol <=> Brassicasterol. 24-epi-Campesterol + NADPH + H+ + Oxygen <=> Brassicasterol + NADP+ + 2 H2O (R11097, EC 1.14.19.41). Catalysed by sterol 22-desaturase: 131013605.
  Carnosine <=> beta-Alanyl-N(pi)-methyl-L-histidine. S-Adenosyl-L-methionine + Carnosine <=> S-Adenosyl-L-homocysteine + beta-Alanyl-N(pi)-methyl-L-histidine (R02144, EC 2.1.1.22). Catalysed by carnosine N-methyltransferase: 131003501.
  Methylmalonate <=> (R)-Methylmalonyl-CoA. Methylmalonate + CoA + ATP <=> (R)-Methylmalonyl-CoA + AMP + Diphosphate (R03383, EC 6.2.1.-). Catalysed by malonyl-CoA/methylmalonyl-CoA synthetase: 130992468, 131011936.
  Propanoyl-CoA <=> 2-Methylacetoacetyl-CoA. Propanoyl-CoA + Acetyl-CoA <=> CoA + 2-Methylacetoacetyl-CoA (R00927, EC 2.3.1.16). Catalysed by acetyl-CoA acyltransferase 1: 130991840, 131001276.
  Propanoyl-CoA <=> Enzyme N6-(S-propyldihydrolipoyl)lysine. Propanoyl-CoA + Enzyme N6-(dihydrolipoyl)lysine <=> CoA + Enzyme N6-(S-propyldihydrolipoyl)lysine (R10998, EC 2.3.1.168). Catalysed by 2-oxoisovalerate dehydrogenase E2 component (dihydrolipoyl transacylase): 130991750.
  2,5-Dichloro-4-oxohex-2-enedioate <=> 2,5-Dichloro-carboxymethylenebut-2-en-4-olide. 2,5-Dichloro-carboxymethylenebut-2-en-4-olide + H2O <=> 2,5-Dichloro-4-oxohex-2-enedioate (R06835, EC 3.1.1.45). Catalysed by carboxymethylenebutenolidase: 131009348.
  L-Glutamate <=> L-Glutamine. L-Glutamine + H2O <=> L-Glutamate + Ammonia (R00256, EC 6.3.5.5). Catalysed by carbamoyl-phosphate synthase large subunit: 130992086; carbamoyl-phosphate synthase small subunit: 131019719, 131019728.
  2-Oxoglutaramate <=> 2-Oxoglutarate. 2-Oxoglutaramate + H2O <=> 2-Oxoglutarate + Ammonia (R00269, EC 3.5.1.3). Catalysed by omega-amidase: 130988387, 130995207.
  2-Oxoglutarate <=> L-Glutamate. 2 L-Glutamate + NAD+ <=> L-Glutamine + 2-Oxoglutarate + NADH + H+ (R00093, EC 1.4.1.14). Catalysed by glutamate synthase (NADH): 131014672.
  L-Glutamate <=> (S)-1-Pyrroline-5-carboxylate. (S)-1-Pyrroline-5-carboxylate + NAD+ + 2 H2O <=> L-Glutamate + NADH + H+ (R00707, EC 1.2.1.88). Catalysed by 1-pyrroline-5-carboxylate dehydrogenase: 131020921.
  2-Oxoglutarate <=> L-Glutamate. L-Glutamate + NAD+ + H2O <=> 2-Oxoglutarate + Ammonia + NADH + H+ (R00243, EC 1.4.1.3). Catalysed by glutamate dehydrogenase (NAD(P)+): 130995503, 130997261.
  Glyoxylate <=> Glycolate. Glycolate + NADP+ <=> Glyoxylate + NADPH + H+ (R00465, EC 1.1.1.79). Catalysed by glyoxylate/hydroxypyruvate reductase: 131026344; glyoxylate/succinic semialdehyde reductase: 131006507, 131013148.
  (4R)-4-Hydroxy-2-oxoglutarate <=> L-erythro-4-Hydroxyglutamate. L-erythro-4-Hydroxyglutamate + 2-Oxoglutarate <=> (4R)-4-Hydroxy-2-oxoglutarate + L-Glutamate (R05052, EC 2.6.1.1). Catalysed by aspartate aminotransferase, chloroplastic: 131015595; aspartate aminotransferase, cytoplasmic: 130988336, 131003280, 131024931; aspartate aminotransferase, mitochondrial: 131012291.
  L-erythro-4-Hydroxyglutamate <=> L-1-Pyrroline-3-hydroxy-5-carboxylate. L-1-Pyrroline-3-hydroxy-5-carboxylate + NAD+ + 2 H2O <=> L-erythro-4-Hydroxyglutamate + NADH + H+ (R04444, EC 1.2.1.88). Catalysed by 1-pyrroline-5-carboxylate dehydrogenase: 131020921.
  L-erythro-4-Hydroxyglutamate <=> L-1-Pyrroline-3-hydroxy-5-carboxylate. L-1-Pyrroline-3-hydroxy-5-carboxylate + NADP+ + 2 H2O <=> L-erythro-4-Hydroxyglutamate + NADPH + H+ (R04445, EC 1.2.1.88). Catalysed by 1-pyrroline-5-carboxylate dehydrogenase: 131020921.
  L-erythro-4-Hydroxyglutamate <=> L-4-Hydroxyglutamate semialdehyde. L-erythro-4-Hydroxyglutamate + NADH + H+ <=> L-4-Hydroxyglutamate semialdehyde + NAD+ + H2O (R05051, EC 1.2.1.88). Catalysed by 1-pyrroline-5-carboxylate dehydrogenase: 131020921.
  L-Serine + Glyoxylate <=> Glycine + Hydroxypyruvate. L-Serine + Pyruvate <=> Hydroxypyruvate + L-Alanine (R00585, EC 2.6.1.51). Catalysed by alanine-glyoxylate transaminase / serine-glyoxylate transaminase / serine-pyruvate transaminase: 131006822.
  Pyridoxine <=> Pyridoxine phosphate. Pyridoxine + Orthophosphate <=> Pyridoxine phosphate + H2O (R01911, EC 3.1.3.74). Catalysed by pyridoxal phosphate phosphatase PHOSPHO2: 130986257, 131004883.
  Glycine <=> L-Threonine. L-Threonine <=> Glycine + Acetaldehyde (R00751, EC 4.1.2.48). Catalysed by threonine aldolase: 130997432.
  Hydrogen cyanide + L-Cysteine <=> 3-Cyano-L-alanine. L-Cysteine + Hydrogen cyanide <=> Hydrogen sulfide + 3-Cyano-L-alanine (R03524, EC 4.4.1.9). Catalysed by L-3-cyanoalanine synthase/ cysteine synthase: 130999095.
  3-Cyano-L-alanine <=> L-Aspartate. 3-Cyano-L-alanine + 2 H2O <=> L-Aspartate + Ammonia (R00486, EC 3.5.5.4). Catalysed by beta-cyano-L-alanine hydratase/nitrilase: 131021509, 131021845.
  Acetate <=> Acetyl adenylate. ATP + Acetate <=> Diphosphate + Acetyl adenylate (R00316, EC 6.2.1.1). Catalysed by acetyl-CoA synthetase: 131015973; acetate/butyrate---CoA ligase: 131003133, 131021018, 131025600.
  Acetyl adenylate <=> Acetyl-CoA. Acetyl adenylate + CoA <=> AMP + Acetyl-CoA (R00236, EC 6.2.1.1). Catalysed by acetyl-CoA synthetase: 131015973; acetate/butyrate---CoA ligase: 131003133, 131021018, 131025600.
